A KEGG organism pathway
Organism: Mycoplasmopsis fermentans PG18 (Prokaryotes > Bacteria > Mycoplasmatota > Mycoplasmopsis)
The steps and any description are KEGG's general ones. This genome's genes are matched to them by orthology.

[Reactions]
L-Selenocysteine => L-Alanine + Hydrogen selenide. L-Selenocysteine + Reduced acceptor <=> Hydrogen selenide + L-Alanine + Acceptor (R03599, EC 4.4.1.16). Catalysed by cysteine desulfurase / selenocysteine lyase: MBIO_0217.
L-Selenomethionine => Selenomethionyl-tRNA(Met). ATP + L-Selenomethionine + tRNA(Met) <=> AMP + Diphosphate + Selenomethionyl-tRNA(Met) (R04773, EC 6.1.1.10). Catalysed by methionyl-tRNA synthetase: MBIO_0516.
Selenite => Hydrogen selenide. Hydrogen selenide + 3 NADP+ + 3 H2O <=> Selenite + 3 NADPH + 5 H+ (R03596, EC 1.8.1.9). Catalysed by thioredoxin reductase (NADPH): MBIO_0504.
Methylselenic acid => Methaneselenol. 2 NADPH + 2 H+ + Methylselenic acid <=> 2 NADP+ + 2 H2O + Methaneselenol (R09372, EC 1.8.1.9). Catalysed by thioredoxin reductase (NADPH): MBIO_0504.

The pathway described above: Selenocompound metabolism - Mycoplasmopsis fermentans PG18
KEGG pathway mfp00450
Class: Metabolism > Metabolism of other amino acids
